One subsystem of 525284.18 (emmamglass/PATHGENN), a genome-scale metabolic model of Gardnerella vaginalis ATCC 14019: 6 reactions and 11 genes.
The model file names no subsystems; reactions are grouped by the subsystem or pathway that their identifiers have in BiGG, VMH, KEGG or MetaCyc, so a group may be only a fragment of its pathway.
Gene identifiers with a prefix, such as gvg:HMPREF0421_20174, appear to be sequence matches in KEGG and can belong to other species.

- ATP + D-Glucose ⇌ D-glucose-6-phosphate + ADP + H+ in the cytosol. Hexokinase (EC 2.7.1.1, 2.7.1.2), encoded by gvg:HMPREF0421_20174 or cth:Cthe_0390 or tto:Thethe_01622 or gvg:HMPREF0421_20897 or ocn:CUC15_11235 or pmo:Pmob_0855.
- 6-O-phosphonato-alpha-D-glucopyranose → Inositol 3-phosphate in the cytosol. 1D-myo-inositol-3-phosphate lyase (isomerizing) (EC 5.5.1.4), encoded by gvg:HMPREF0421_20264.
- Inositol 3-phosphate + H2O → Phosphate + L-Inositol in the cytosol. Myo-Inositol-1(Or 4)-Monophosphatase (EC 3.1.3.25), encoded by gvg:HMPREF0421_20796.
- TTP + Glucose-1-phosphate ⇌ PPi + dTDPglucose in the cytosol. Dttp:Alpha-D-Glucose-1-Phosphate Thymidylyltransferase (EC 2.7.7.24), encoded by gvg:HMPREF0421_20399.
- dTDPglucose → H2O + dTDP-4-oxo-6-deoxy-D-glucose in the cytosol. Dtdp-Glucose 4,6-Dehydratase (EC 4.2.1.46), encoded by gvg:HMPREF0421_20401.
- dTDP-4-oxo-6-deoxy-D-glucose ⇌ dTDP-4-oxo-L-rhamnose in the cytosol. dTDP-4-dehydro-6-deoxy-D-glucose 3,5-epimerase (EC 5.1.3.13), encoded by mhos:CXR34_13810.

Genes: gvg:HMPREF0421_20796, gvg:HMPREF0421_20174, cth:Cthe_0390, tto:Thethe_01622, gvg:HMPREF0421_20897, ocn:CUC15_11235, pmo:Pmob_0855, mhos:CXR34_13810, gvg:HMPREF0421_20401, gvg:HMPREF0421_20264, gvg:HMPREF0421_20399

Subsystem: Streptomycin biosynthesis